One subsystem of KBase model GCF_000827005.1, a genome-scale metabolic model of Streptomyces albus: 9 reactions and 10 genes.
The model file names no subsystems; reactions are grouped by the subsystem or pathway that their identifiers have in BiGG, VMH, KEGG or MetaCyc, so a group may be only a fragment of its pathway.

1. phosphate:oxaloacetate carboxy-lyase (adding phosphate;phosphoenolpyruvate-forming), EC 4.1.1.31
   Phosphate + Oxaloacetate + H+ <-> H2O + CO2 + Phosphoenolpyruvate  (cytosol)
   Genes: SLNWT_RS20555

2. ATP:pyruvate,phosphate phosphotransferase, EC 2.7.9.1
   ATP + Phosphate + Pyruvate <-> PPi + AMP + Phosphoenolpyruvate + 2 H+  (cytosol)
   Genes: SLNWT_RS24780

3. (S)-Lactate:ferricytochrome-c 2-oxidoreductase, EC 1.1.2.3
   2 Cytochrome c3+ + L-Lactate <-> Pyruvate + 2 H+ + 2 Cytochrome c2+  (cytosol)
   Genes: SLNWT_RS00215

4. Acetyl phosphate phosphohydrolase, EC 3.6.1.7
   H2O + Acetylphosphate -> Phosphate + Acetate + H+  (cytosol)
   Genes: SLNWT_RS07690

5. (R)-S-Lactoylglutathione hydrolase, EC 3.1.2.6
   H2O + (R)-S-Lactoylglutathione -> GSH + H+ + D-Lactate  (cytosol)
   Genes: SLNWT_RS29690

6. (R)-S-Lactoylglutathione methylglyoxal-lyase (isomerizing), EC 4.4.1.5
   (R)-S-Lactoylglutathione <-> GSH + 2-Oxopropanal  (cytosol)
   Genes: SLNWT_RS15035

7. acetyl-CoA:glyoxylate C-acetyltransferase (thioester-hydrolysing, carboxymethyl-forming), EC 2.3.3.9, 4.1.3.2
   H2O + Acetyl-CoA + Glyoxalate -> CoA + H+ + L-Malate  (cytosol)
   Genes: SLNWT_RS02660 and SLNWT_RS31185

8. (S)-malate:NAD+ oxidoreductase (decarboxylating), EC 1.1.1.38, 1.1.1.39
   NAD + L-Malate -> NADH + CO2 + Pyruvate  (cytosol)
   Genes: SLNWT_RS09390

9. (S)-Malate:NADP+ oxidoreductase(oxaloacetate-decarboxylating), EC 1.1.1.40
   NADP + L-Malate -> NADPH + CO2 + Pyruvate  (cytosol)
   Genes: SLNWT_RS11630

Genes: SLNWT_RS20555, SLNWT_RS00215, SLNWT_RS24780, SLNWT_RS09390, SLNWT_RS07690, SLNWT_RS11630, SLNWT_RS29690, SLNWT_RS02660, SLNWT_RS31185, SLNWT_RS15035

Subsystem: Pyruvate metabolism